A KEGG organism pathway
Organism: Helicobacter pylori F57 (Prokaryotes > Bacteria > Campylobacterota > Helicobacter)
Projected from a reference pathway through KEGG orthologs, so not all of it need apply to this organism.

[Genes]
- recJ (HPF57_0398): single-stranded-DNA specific exonuclease [K07462; EC 3.1.-.-]
- ssb (HPF57_1204): single-strand DNA-binding protein [K03111]
- recR (HPF57_0934): recombination protein RecR [K06187]
- recA (HPF57_0173): recombinase A [K03553]
- ruvA (HPF57_0898): Holliday junction DNA helicase motor protein [K03550]
- ruvB (HPF57_0440): Holliday junction DNA helicase B [K03551; EC 5.6.2.4]
- ruvC (HPF57_0895): Holliday junction resolvase [K01159; EC 3.1.21.10]
- recG (HPF57_1436): DNA recombinase [K03655; EC 5.6.2.4]
- dnaE (HPF57_1375): DNA polymerase III subunit alpha [K02337; EC 2.7.7.7]
- dnaN (HPF57_0532): DNA polymerase III subunit beta [K02338; EC 2.7.7.7]
- dnaX (HPF57_0739): DNA polymerase III subunits gamma and tau [K02343; EC 2.7.7.7]
- HPF57_1206: DNA polymerase III subunit delta [K02340; EC 2.7.7.7]
- holB (HPF57_1190): DNA polymerase III subunit delta' [K02341; EC 2.7.7.7]
- dnaQ (HPF57_1463): DNA polymerase III subunit epsilon [K02342; EC 2.7.7.7]
- priA (HPF57_1030): primosome assembly protein PriA [K04066; EC 5.6.2.4]

This pathway is Homologous recombination - Helicobacter pylori F57.
KEGG pathway hex03440
Class: Genetic Information Processing > Replication and repair

Homologous recombination (HR) is essential for the accurate repair of DNA double-strand breaks (DSBs), potentially lethal lesions. HR takes place in the late S-G2 phase of the cell cycle and involves the generation of a single-stranded region of DNA, followed by strand invasion, formation of a Holliday junction, DNA synthesis using the intact strand as a template, branch migration and resolution. It is investigated that RecA/Rad51 family proteins play a central role. The breast cancer susceptibility protein Brca2 and the RecQ helicase BLM (Bloom syndrome mutated) are tumor suppressors that maintain genome integrity, at least in part, through HR.
